Pathway: Fatty acid metabolism - Methylococcus geothermalis
KEGG pathway metu01212
Organism: Methylococcus geothermalis (Prokaryotes > Bacteria > other Gammaproteobacteria > Methylococcus)
Derived from the reference map by orthology, which does not show that the pathway is active here.
Only part of this genome's gene assignments is listed here.
Class: Pathway map

Fatty acid biosynthesis, elongation (module M00083, complete in this genome)
1) Acetyl-[acyl-carrier protein] + Malonyl-[acyl-carrier protein] => Acetoacetyl-[acp]. Acetyl-[acyl-carrier protein] + Malonyl-[acyl-carrier protein] <=> Acetoacetyl-[acp] + CO2 + Acyl-carrier protein (R04355, EC 2.3.1.179, 2.3.1.41). Catalysed by 3-oxoacyl-[acyl-carrier-protein] synthase I: fabB (GNH96_03455), GNH96_13230; 3-oxoacyl-[acyl-carrier-protein] synthase II: fabF (GNH96_07155), fabF (GNH96_13840).
2) Acetoacetyl-[acp] => (3R)-3-Hydroxybutanoyl-[acyl-carrier protein]. (3R)-3-Hydroxybutanoyl-[acyl-carrier protein] + NADP+ <=> Acetoacetyl-[acp] + NADPH + H+ (R04533, EC 1.1.1.100). Catalysed by 3-oxoacyl-[acyl-carrier protein] reductase: fabG (GNH96_07145), fabG (GNH96_13215).
3) (3R)-3-Hydroxybutanoyl-[acyl-carrier protein] => But-2-enoyl-[acyl-carrier protein]. (3R)-3-Hydroxybutanoyl-[acyl-carrier protein] <=> But-2-enoyl-[acyl-carrier protein] + H2O (R04428, EC 4.2.1.59). Catalysed by 3-hydroxyacyl-[acyl-carrier protein] dehydratase / trans-2-decenoyl-[acyl-carrier protein] isomerase: fabA (GNH96_03460); 3-hydroxyacyl-[acyl-carrier-protein] dehydratase: fabZ (GNH96_05690).
4) But-2-enoyl-[acyl-carrier protein] => Butyryl-[acp]. Butyryl-[acp] + NAD+ <=> But-2-enoyl-[acyl-carrier protein] + NADH + H+ (R04429, EC 1.3.1.9). Catalysed by enoyl-[acyl-carrier protein] reductase I: GNH96_09935. Alternatively: Butyryl-[acp] + NADP+ <=> But-2-enoyl-[acyl-carrier protein] + NADPH + H+ (R04430, EC 1.3.1.10). Catalysed by enoyl-[acyl-carrier protein] reductase I: GNH96_09935.
5) Butyryl-[acp] + Malonyl-[acyl-carrier protein] => 3-Oxohexanoyl-[acp]. Butyryl-[acp] + Malonyl-[acyl-carrier protein] <=> 3-Oxohexanoyl-[acp] + CO2 + Acyl-carrier protein (R04952, EC 2.3.1.179, 2.3.1.41). Catalysed by 3-oxoacyl-[acyl-carrier-protein] synthase I: fabB, GNH96_13230; 3-oxoacyl-[acyl-carrier-protein] synthase II: fabF.
6) 3-Oxohexanoyl-[acp] => (3R)-3-Hydroxyhexanoyl-[acyl-carrier protein]. (3R)-3-Hydroxyhexanoyl-[acyl-carrier protein] + NADP+ <=> 3-Oxohexanoyl-[acp] + NADPH + H+ (R04953, EC 1.1.1.100). Catalysed by 3-oxoacyl-[acyl-carrier protein] reductase: fabG.
7) (3R)-3-Hydroxyhexanoyl-[acyl-carrier protein] => trans-Hex-2-enoyl-[acp]. (3R)-3-Hydroxyhexanoyl-[acyl-carrier protein] <=> trans-Hex-2-enoyl-[acp] + H2O (R04954, EC 4.2.1.59). Catalysed by 3-hydroxyacyl-[acyl-carrier protein] dehydratase / trans-2-decenoyl-[acyl-carrier protein] isomerase: fabA; 3-hydroxyacyl-[acyl-carrier-protein] dehydratase: fabZ.
8) trans-Hex-2-enoyl-[acp] => Hexanoyl-[acp]. Hexanoyl-[acp] + NAD+ <=> trans-Hex-2-enoyl-[acp] + NADH + H+ (R04955, EC 1.3.1.9). Catalysed by enoyl-[acyl-carrier protein] reductase I: GNH96_09935. Alternatively: Hexanoyl-[acp] + NADP+ <=> trans-Hex-2-enoyl-[acp] + NADPH + H+ (R04956, EC 1.3.1.10). Catalysed by enoyl-[acyl-carrier protein] reductase I: GNH96_09935.
9) Hexanoyl-[acp] + Malonyl-[acyl-carrier protein] => 3-Oxooctanoyl-[acp]. Hexanoyl-[acp] + Malonyl-[acyl-carrier protein] <=> 3-Oxooctanoyl-[acp] + CO2 + Acyl-carrier protein (R04957, EC 2.3.1.179, 2.3.1.41). Catalysed by 3-oxoacyl-[acyl-carrier-protein] synthase I: fabB, GNH96_13230; 3-oxoacyl-[acyl-carrier-protein] synthase II: fabF.
10) 3-Oxooctanoyl-[acp] => (3R)-3-Hydroxyoctanoyl-[acyl-carrier protein]. (3R)-3-Hydroxyoctanoyl-[acyl-carrier protein] + NADP+ <=> 3-Oxooctanoyl-[acp] + NADPH + H+ (R04536, EC 1.1.1.100). Catalysed by 3-oxoacyl-[acyl-carrier protein] reductase: fabG.
11) (3R)-3-Hydroxyoctanoyl-[acyl-carrier protein] => trans-Oct-2-enoyl-[acp]. (3R)-3-Hydroxyoctanoyl-[acyl-carrier protein] <=> trans-Oct-2-enoyl-[acp] + H2O (R04537, EC 4.2.1.59). Catalysed by 3-hydroxyacyl-[acyl-carrier protein] dehydratase / trans-2-decenoyl-[acyl-carrier protein] isomerase: fabA; 3-hydroxyacyl-[acyl-carrier-protein] dehydratase: fabZ.
12) trans-Oct-2-enoyl-[acp] => Octanoyl-[acp]. Octanoyl-[acp] + NAD+ <=> trans-Oct-2-enoyl-[acp] + NADH + H+ (R04958, EC 1.3.1.9). Catalysed by enoyl-[acyl-carrier protein] reductase I: GNH96_09935. Alternatively: Octanoyl-[acp] + NADP+ <=> trans-Oct-2-enoyl-[acp] + NADPH + H+ (R04959, EC 1.3.1.10). Catalysed by enoyl-[acyl-carrier protein] reductase I: GNH96_09935.
13) Octanoyl-[acp] + Malonyl-[acyl-carrier protein] => 3-Oxodecanoyl-[acp]. Octanoyl-[acp] + Malonyl-[acyl-carrier protein] <=> 3-Oxodecanoyl-[acp] + CO2 + Acyl-carrier protein (R04960, EC 2.3.1.179, 2.3.1.41). Catalysed by 3-oxoacyl-[acyl-carrier-protein] synthase I: fabB, GNH96_13230; 3-oxoacyl-[acyl-carrier-protein] synthase II: fabF.
14) 3-Oxodecanoyl-[acp] => (3R)-3-Hydroxydecanoyl-[acyl-carrier protein]. (3R)-3-Hydroxydecanoyl-[acyl-carrier protein] + NADP+ <=> 3-Oxodecanoyl-[acp] + NADPH (R04534, EC 1.1.1.100). Catalysed by 3-oxoacyl-[acyl-carrier protein] reductase: fabG.
15) (3R)-3-Hydroxydecanoyl-[acyl-carrier protein] => trans-Dec-2-enoyl-[acp]. (3R)-3-Hydroxydecanoyl-[acyl-carrier protein] <=> trans-Dec-2-enoyl-[acp] + H2O (R04535, EC 4.2.1.59). Catalysed by 3-hydroxyacyl-[acyl-carrier protein] dehydratase / trans-2-decenoyl-[acyl-carrier protein] isomerase: fabA; 3-hydroxyacyl-[acyl-carrier-protein] dehydratase: fabZ.
16) trans-Dec-2-enoyl-[acp] => Decanoyl-[acp]. Decanoyl-[acp] + NAD+ <=> trans-Dec-2-enoyl-[acp] + NADH + H+ (R04961, EC 1.3.1.9). Catalysed by enoyl-[acyl-carrier protein] reductase I: GNH96_09935. Alternatively: Decanoyl-[acp] + NADP+ <=> trans-Dec-2-enoyl-[acp] + NADPH + H+ (R04962, EC 1.3.1.10). Catalysed by enoyl-[acyl-carrier protein] reductase I: GNH96_09935.
17) Decanoyl-[acp] + Malonyl-[acyl-carrier protein] => 3-Oxododecanoyl-[acp]. Decanoyl-[acp] + Malonyl-[acyl-carrier protein] <=> 3-Oxododecanoyl-[acp] + CO2 + Acyl-carrier protein (R04963, EC 2.3.1.179, 2.3.1.41). Catalysed by 3-oxoacyl-[acyl-carrier-protein] synthase I: fabB, GNH96_13230; 3-oxoacyl-[acyl-carrier-protein] synthase II: fabF.
18) 3-Oxododecanoyl-[acp] => (3R)-3-Hydroxydodecanoyl-[acyl-carrier protein]. (3R)-3-Hydroxydodecanoyl-[acyl-carrier protein] + NADP+ <=> 3-Oxododecanoyl-[acp] + NADPH + H+ (R04964, EC 1.1.1.100). Catalysed by 3-oxoacyl-[acyl-carrier protein] reductase: fabG.
19) (3R)-3-Hydroxydodecanoyl-[acyl-carrier protein] => trans-Dodec-2-enoyl-[acp]. (3R)-3-Hydroxydodecanoyl-[acyl-carrier protein] <=> trans-Dodec-2-enoyl-[acp] + H2O (R04965, EC 4.2.1.59). Catalysed by 3-hydroxyacyl-[acyl-carrier protein] dehydratase / trans-2-decenoyl-[acyl-carrier protein] isomerase: fabA; 3-hydroxyacyl-[acyl-carrier-protein] dehydratase: fabZ.
20) trans-Dodec-2-enoyl-[acp] => Dodecanoyl-[acyl-carrier protein]. Dodecanoyl-[acyl-carrier protein] + NAD+ <=> trans-Dodec-2-enoyl-[acp] + NADH + H+ (R04724, EC 1.3.1.9). Catalysed by enoyl-[acyl-carrier protein] reductase I: GNH96_09935. Alternatively: Dodecanoyl-[acyl-carrier protein] + NADP+ <=> trans-Dodec-2-enoyl-[acp] + NADPH + H+ (R04725, EC 1.3.1.10). Catalysed by enoyl-[acyl-carrier protein] reductase I: GNH96_09935.
21) Dodecanoyl-[acyl-carrier protein] + Malonyl-[acyl-carrier protein] => 3-Oxotetradecanoyl-[acp]. Dodecanoyl-[acyl-carrier protein] + Malonyl-[acyl-carrier protein] <=> 3-Oxotetradecanoyl-[acp] + CO2 + Acyl-carrier protein (R04726, EC 2.3.1.179, 2.3.1.41). Catalysed by 3-oxoacyl-[acyl-carrier-protein] synthase I: fabB, GNH96_13230; 3-oxoacyl-[acyl-carrier-protein] synthase II: fabF.
22) 3-Oxotetradecanoyl-[acp] => (3R)-3-Hydroxytetradecanoyl-[acyl-carrier protein]. (3R)-3-Hydroxytetradecanoyl-[acyl-carrier protein] + NADP+ <=> 3-Oxotetradecanoyl-[acp] + NADPH + H+ (R04566, EC 1.1.1.100). Catalysed by 3-oxoacyl-[acyl-carrier protein] reductase: fabG.
23) (3R)-3-Hydroxytetradecanoyl-[acyl-carrier protein] => trans-Tetradec-2-enoyl-[acp]. (3R)-3-Hydroxytetradecanoyl-[acyl-carrier protein] <=> trans-Tetradec-2-enoyl-[acp] + H2O (R04568, EC 4.2.1.59). Catalysed by 3-hydroxyacyl-[acyl-carrier protein] dehydratase / trans-2-decenoyl-[acyl-carrier protein] isomerase: fabA; 3-hydroxyacyl-[acyl-carrier-protein] dehydratase: fabZ.
24) trans-Tetradec-2-enoyl-[acp] => Tetradecanoyl-[acp]. Tetradecanoyl-[acp] + NAD+ <=> trans-Tetradec-2-enoyl-[acp] + NADH + H+ (R04966, EC 1.3.1.9). Catalysed by enoyl-[acyl-carrier protein] reductase I: GNH96_09935. Alternatively: Tetradecanoyl-[acp] + NADP+ <=> trans-Tetradec-2-enoyl-[acp] + NADPH + H+ (R04967, EC 1.3.1.10). Catalysed by enoyl-[acyl-carrier protein] reductase I: GNH96_09935.
25) Tetradecanoyl-[acp] + Malonyl-[acyl-carrier protein] => 3-Oxohexadecanoyl-[acp]. Tetradecanoyl-[acp] + Malonyl-[acyl-carrier protein] <=> 3-Oxohexadecanoyl-[acp] + CO2 + Acyl-carrier protein (R04968, EC 2.3.1.179, 2.3.1.41). Catalysed by 3-oxoacyl-[acyl-carrier-protein] synthase I: fabB, GNH96_13230; 3-oxoacyl-[acyl-carrier-protein] synthase II: fabF.
26) 3-Oxohexadecanoyl-[acp] => (3R)-3-Hydroxypalmitoyl-[acyl-carrier protein]. (3R)-3-Hydroxypalmitoyl-[acyl-carrier protein] + NADP+ <=> 3-Oxohexadecanoyl-[acp] + NADPH + H+ (R04543, EC 1.1.1.100). Catalysed by 3-oxoacyl-[acyl-carrier protein] reductase: fabG.
27) (3R)-3-Hydroxypalmitoyl-[acyl-carrier protein] => trans-Hexadec-2-enoyl-[acp]. (3R)-3-Hydroxypalmitoyl-[acyl-carrier protein] <=> trans-Hexadec-2-enoyl-[acp] + H2O (R04544, EC 4.2.1.59). Catalysed by 3-hydroxyacyl-[acyl-carrier protein] dehydratase / trans-2-decenoyl-[acyl-carrier protein] isomerase: fabA; 3-hydroxyacyl-[acyl-carrier-protein] dehydratase: fabZ.
28) trans-Hexadec-2-enoyl-[acp] => Hexadecanoyl-[acp]. Hexadecanoyl-[acp] + NAD+ <=> trans-Hexadec-2-enoyl-[acp] + NADH + H+ (R04969, EC 1.3.1.9). Catalysed by enoyl-[acyl-carrier protein] reductase I: GNH96_09935. Alternatively: Hexadecanoyl-[acp] + NADP+ <=> trans-Hexadec-2-enoyl-[acp] + NADPH + H+ (R04970, EC 1.3.1.10). Catalysed by enoyl-[acyl-carrier protein] reductase I: GNH96_09935.

Fatty acid biosynthesis, initiation (module M00082, complete in this genome)
1) Acetyl-CoA => Malonyl-CoA. ATP + Acetyl-CoA + HCO3- <=> ADP + Orthophosphate + Malonyl-CoA (R00742, EC 6.4.1.2). Catalysed by acetyl-CoA carboxylase, biotin carboxylase subunit: accC (GNH96_12770); acetyl-CoA carboxylase carboxyl transferase subunit alpha: GNH96_09655; acetyl-CoA carboxylase carboxyl transferase subunit beta: GNH96_05460; acetyl-CoA carboxylase biotin carboxyl carrier protein: GNH96_12775.
2) Malonyl-CoA => Malonyl-[acyl-carrier protein]. Malonyl-CoA + Acyl-carrier protein <=> CoA + Malonyl-[acyl-carrier protein] (R01626, EC 2.3.1.39). Catalysed by [acyl-carrier-protein] S-malonyltransferase: fabD (GNH96_07140).
3) From the substrate of step 1: Acetyl-CoA => Acetyl-[acyl-carrier protein]. Reaction R01624.
4) Acetyl-[acyl-carrier protein] + Malonyl-[acyl-carrier protein] => Acetoacetyl-[acp]. Reaction R04355 (fabB, GNH96_13230, fabF), as in step 1 of module M00083.
* Alternative to steps 3-4: Acetyl-CoA + Malonyl-[acyl-carrier protein] => Acetoacetyl-[acp]. Acetyl-CoA + Malonyl-[acyl-carrier protein] <=> Acetoacetyl-[acp] + CoA + CO2 (R10707, EC 2.3.1.180). Catalysed by 3-oxoacyl-[acyl-carrier-protein] synthase III: fabH (GNH96_07135).

Further reactions
* Hexadecanoic acid => Palmitoyl-CoA. ATP + Hexadecanoic acid + CoA <=> AMP + Palmitoyl-CoA + Diphosphate (R01280, EC 6.2.1.3). Catalysed by long-chain-fatty-acid---CoA ligase: GNH96_08800, GNH96_12970.
* Hexadecanoyl-[acp] => 3-Oxostearoyl-[acp]. Hexadecanoyl-[acp] + Malonyl-[acyl-carrier protein] <=> 3-Oxostearoyl-[acp] + Acyl-carrier protein + CO2 (R07762, EC 2.3.1.179, 2.3.1.41). Catalysed by 3-oxoacyl-[acyl-carrier-protein] synthase I: fabB, GNH96_13230; 3-oxoacyl-[acyl-carrier-protein] synthase II: fabF.
* 3-Oxostearoyl-[acp] => (3R)-3-Hydroxyoctadecanoyl-[acyl-carrier protein]. 3-Oxostearoyl-[acp] + NADPH + H+ <=> (3R)-3-Hydroxyoctadecanoyl-[acyl-carrier protein] + NADP+ (R07763, EC 1.1.1.100). Catalysed by 3-oxoacyl-[acyl-carrier protein] reductase: fabG.
* (3R)-3-Hydroxyoctadecanoyl-[acyl-carrier protein] => (2E)-Octadecenoyl-[acp]. (3R)-3-Hydroxyoctadecanoyl-[acyl-carrier protein] <=> (2E)-Octadecenoyl-[acp] + H2O (R07764, EC 2.3.1.-, 4.2.1.-). Catalysed by 3-hydroxyacyl-[acyl-carrier-protein] dehydratase: fabZ.
* (2E)-Octadecenoyl-[acp] => Octadecanoyl-[acyl-carrier protein]. (2E)-Octadecenoyl-[acp] + NADH + H+ <=> Octadecanoyl-[acyl-carrier protein] + NAD+ (R07765, EC 1.3.1.9). Catalysed by enoyl-[acyl-carrier protein] reductase I: GNH96_09935.
* Links Stearoyl-CoA and Oleoyl-CoA. Stearoyl-CoA + 2 Ferrocytochrome b5 + Oxygen + 2 H+ <=> Oleoyl-CoA + 2 Ferricytochrome b5 + 2 H2O (R02222, EC 1.14.19.1). Catalysed by stearoyl-CoA desaturase (Delta-9 desaturase): GNH96_00940.

Modules complete in this genome
* beta-Oxidation, acyl-CoA synthesis (M00086)
* Fatty acid biosynthesis, initiation (M00082)
* Fatty acid biosynthesis, elongation (M00083)
